One subsystem of gapfilled (petemeng/metagenomics-best-practices), a genome-scale metabolic model of an organism or community that the file does not name: 5 reactions.
The model file names no subsystems; reactions are grouped by the subsystem or pathway that their identifiers have in BiGG, VMH, KEGG or MetaCyc, so a group may be only a fragment of its pathway.

- 10-Formyltetrahydrofolate + H2O -> Formate + H+ + 5,6,7,8-Tetrahydrofolate in the cytosol. Formyltetrahydrofolate deformylase (EC 3.5.1.10), no gene assigned.
- ATP + Formate + 5,6,7,8-Tetrahydrofolate -> 10-Formyltetrahydrofolate + ADP + Phosphate in the cytosol. Formate-tetrahydrofolate ligase (EC 6.3.4.3), no gene assigned.
- Glycine + NAD+ + 5,6,7,8-Tetrahydrofolate -> CO2 + 5,10-Methylenetetrahydrofolate + NADH + Ammonium in the cytosol. Glycine Cleavage System (EC 1.4.4.2, 1.8.1.4, 2.1.2.10), no gene assigned.
- 5,10-Methylenetetrahydrofolate + NADP+ <-> 5,10-Methenyltetrahydrofolate + NADPH in the cytosol. Methylenetetrahydrofolate dehydrogenase (NADP) (EC 1.5.1.5), no gene assigned.
- H2O + 5,10-Methenyltetrahydrofolate -> 10-Formyltetrahydrofolate + H+ in the cytosol. Methenyltetrahydrofolate cyclohydrolase (EC 1.5.1.15, 3.5.4.9), no gene assigned.

Subsystem: Folate Metabolism